One subsystem of 1122984.13 (emmamglass/PATHGENN), a genome-scale metabolic model of Prevotella intermedia ATCC 25611 = DSM 20706: 3 reactions and 5 genes.
The model file names no subsystems; reactions are grouped by the subsystem or pathway that their identifiers have in BiGG, VMH, KEGG or MetaCyc, so a group may be only a fragment of its pathway.
Gene identifiers with a prefix, such as pswu:SY83_20815, appear to be sequence matches in KEGG and can belong to other species.

1. Phosphatidylglycerol:Membrane-Derived-Oligosaccharide-D-Glucose Glycerophosphotransferase, EC 2.7.8.20
   Diglucosyl-diacylglycerol + Phosphatidylglycerol <-> Glycerophosphoglycoglycerolipid + 1,2-Diacyl-sn-glycerol  (cytosol)
   Genes: pswu:SY83_20815 or lut:Lupro_09890

2. UDPglucose:1,2-diacylglycerol 3-D-glucosyltransferase, EC 2.4.1.157, 2.4.1.336
   1,2-Diacyl-sn-glycerol + UDP-glucose <-> Glcbeta1->3acyl2Gro + UDP  (cytosol)
   Genes: mpz:Marpi_0366

3. ATP:1,2-diacylglycerol 3-phosphotransferase, EC 2.7.1.107
   ATP + 1,2-Diacyl-sn-glycerol <-> ADP + H+ + 1,2-diacyl-sn-glycerol 3-phosphate  (cytosol)
   Genes: pfus:ADJ77_02965 or bis:DXK01_010900

Genes: mpz:Marpi_0366, pswu:SY83_20815, lut:Lupro_09890, pfus:ADJ77_02965, bis:DXK01_010900

Subsystem: Glycerolipid metabolism